# Sphingolipid metabolism - Synechococcus sp. WH 7803
KEGG pathway syx00600
Organism: Synechococcus sp. WH 7803 (Prokaryotes > Bacteria > Cyanobacteriota > Synechococcus)
The steps and any description are KEGG's general ones. This genome's genes are matched to them by orthology.
Class: Metabolism > Lipid metabolism

[Reactions]
  Glucosylceramide => N-Acylsphingosine. Glucosylceramide + H2O <=> D-Glucose + N-Acylsphingosine (R01498, EC 3.2.1.45). Catalysed by non-lysosomal glucosylceramidase: SynWH7803_1695.
  D-Glucosylsphingosine => Sphingosine. D-Glucosylsphingosine + H2O <=> D-Glucose + Sphingosine (R13178, EC 3.2.1.45). Catalysed by non-lysosomal glucosylceramidase: SynWH7803_1695.
